tetrahydrofolate biosynthesis in an organism or community that the file does not name
Subsystem of output_orthofinder_from_ec042 (PaulineGHG/aucomana), a genome-scale metabolic model of an organism or community that the file does not name. It holds 3 reactions and 3 genes.

- a 7,8-dihydrofolate + NADPH + H+ => a tetrahydrofolate + NADP+ in the cytosol. dihydrofolate reductase, encoded by ECIAI1_0050.
- (7,8-dihydropterin-6-yl)methyl diphosphate + 4-aminobenzoate => 7,8-dihydropteroate + diphosphate in the cytosol. dihydropteroate synthase type-1, encoded by (ECIAI1_3325) or (ECIAI1_3325).
- L-glutamate + ATP + 7,8-dihydropteroate => H+ + 7,8-dihydrofolate monoglutamate + phosphate + ADP in the cytosol. bifunctional FolC protein [includes: folylpolyglutamate synthase; dihydrofolate synthase], encoded by ECIAI1_2392.